Lysine biosynthesis in Segniliparus rotundus DSM 44985
Subsystem of 640132.3 (emmamglass/ProbioticsAndWomensHealth), a genome-scale metabolic model of Segniliparus rotundus DSM 44985. It holds 10 reactions and 24 genes.
The model file names no subsystems; reactions are grouped by the subsystem or pathway that their identifiers have in BiGG, VMH, KEGG or MetaCyc, so a group may be only a fragment of its pathway.
Identifiers like sgs:AVL59_03210 are KEGG genes, often of other species, which seem to stand in for this genome's matching genes.

1. 2-Aminoadipic Aminotransferase, EC 2.6.1.39
   L-2-Aminoadipate + 2-Oxoglutarate <=> 2-Oxoadipate + L-Glutamate  (cytosol)
   Genes: sgs:AVL59_03210 or aru:ASPU41_05040 or ctm:Cabther_A1999

2. N-Succinyl-L-2,6-Diaminoheptanedioate:2-Oxoglutarate Amino-Transferase, EC 2.6.1.17
   N-Succinyl-L-2,6-diaminopimelate + 2-Oxoglutarate <=> N-Succinyl-L-2-amino-6-oxopimelate + L-Glutamate  (cytosol)
   Genes: rha:RHA1_ro10420 or crd:CRES_0728 or srt:Srot_2876 or srt:Srot_0982

3. Succinyl-Coa:2,3,4,5-Tetrahydropyridine-2,6-Dicarboxylate N-Succinyltransferase, EC 2.3.1.117
   tetrahydrodipicolinate + H2O + Succinyl-CoA <=> N-Succinyl-L-2-amino-6-oxopimelate + CoA  (cytosol)
   Genes: srt:Srot_1586

4. N-Succinyl-LL-2,6-diaminoheptanedioate amidohydrolase, EC 3.5.1.18
   N-Succinyl-L-2,6-diaminopimelate + H2O <=> Succinate + LL-2,6-Diaminopimelate  (cytosol)
   Genes: hdf:AArcSl_0423 or srt:Srot_1587

5. DAPE, EC 5.1.1.7
   LL-2,6-Diaminopimelate <=> meso-2,6-Diaminopimelate  (cytosol)
   Genes: srt:Srot_0947 or pacr:FXN63_09955

6. DAP-decarboxylase, EC 4.1.1.20
   meso-2,6-Diaminopimelate + H+ => L-Lysine + CO2  (cytosol)
   Genes: srt:Srot_0681 or srt:Srot_2443 or srt:Srot_0776 or srt:Srot_1256 or caer:CSV91_01285 or odi:ODI_R2449

7. Udp-N-Acetylmuramoyl-L-Alanyl-D-Glutamate:(L)-Meso-2,6-Diaminoheptanedioate Gamma-Ligase (Adp-Forming), EC 6.3.2.13
   ATP + meso-2,6-Diaminopimelate + UDP-N-acetylmuramoyl-L-alanyl-D-glutamate => UDP-N-acetylmuramoyl-L-alanyl-D-gamma-glutamyl-meso-2-6-diaminopimelate + ADP + Phosphate + H+  (cytosol)
   Genes: srt:Srot_2587

8. UDP-N-acetylmuramoyl-L-alanyl-D-glutamyl-meso-2,6-diaminopimeloyl-D-alanyl-D-alanine synthetase, EC 6.3.2.10, 6.3.2.15
   Ala-Ala + UDP-N-acetylmuramoyl-L-alanyl-D-gamma-glutamyl-meso-2-6-diaminopimelate + ATP <=> UDP-N-acetylmuramoyl-L-alanyl-D-glutamyl-6-carboxy-L-lysyl-D-alanyl- D-alanine + ADP + Phosphate + H+  (cytosol)
   Genes: halk:CUU95_12670 or hmo:HM1_1592 or net:Neut_0908 or srt:Srot_2586

9. (S)-2,3,4,5-tetrahydropyridine-2,6-dicarboxylate:NAD(P)+ oxidoreductase, EC 1.3.1.26
   NAD + tetrahydrodipicolinate <=> Dihydrodipicolinate + NADH + H+  (cytosol)
   Genes: srt:Srot_1995

10. (S)-2,3,4,5-tetrahydropyridine-2,6-dicarboxylate:NAD(P)+ oxidoreductase, EC 1.3.1.26
   NADP + tetrahydrodipicolinate <=> NADPH + H+ + Dihydrodipicolinate  (cytosol)
   Genes: srt:Srot_1995